KBase model GCF_000021885.1: Valine, leucine and isoleucine biosynthesis
Organism: Glaesserella parasuis SH0165
8 reactions and 6 genes.
The model file names no subsystems; reactions are grouped by the subsystem or pathway that their identifiers have in BiGG, VMH, KEGG or MetaCyc, so a group may be only a fragment of its pathway.

1. acetyl-CoA:3-methyl-2-oxobutanoate C-acetyltransferase (thioester-hydrolysing, carboxymethyl-forming), EC 2.3.3.13, 4.1.3.12
   H2O + Acetyl-CoA + 3-Methyl-2-oxobutanoate → CoA + H+ + 2-Isopropylmalate  (cytosol)
   Genes: HAPS_RS09360
   KEGG R01213

2. 2-Isopropylmalate hydro-lyase, EC 4.2.1.33
   2-Isopropylmalate ⇌ H2O + 2-Isopropylmaleate  (cytosol)
   Genes: HAPS_RS01665 or HAPS_RS01670 or (HAPS_RS01670 and HAPS_RS01665)
   KEGG R03968

3. 3-Isopropylmalate hydro-lyase, EC 4.2.1.33
   3-Isopropylmalate ⇌ H2O + 2-Isopropylmaleate  (cytosol)
   Genes: HAPS_RS01665 or HAPS_RS01670 or (HAPS_RS01670 and HAPS_RS01665)
   KEGG R04001

4. (S)-2-Aceto-2-hydroxybutanoate:NADP+ oxidoreductase (isomerizing), EC 1.1.1.86, 5.4.99.3
   2-Aceto-2-hydroxybutanoate ⇌ (R)-3-Hydroxy-3-methyl-2-oxopentanoate  (cytosol)
   Genes: HAPS_RS06440
   KEGG R05069

5. (R)-2,3-Dihydroxy-3-methylpentanoate:NADP+ oxidoreductase (isomerizing), EC 1.1.1.86
   NADP + 2,3-Dihydroxy-3-methylvalerate ⇌ NADPH + H+ + (R)-3-Hydroxy-3-methyl-2-oxopentanoate  (cytosol)
   Genes: HAPS_RS06440
   KEGG R05068

6. 3-Isopropylmalate:NAD+ oxidoreductase, EC 1.1.1.85
   NAD + 3-Isopropylmalate ⇌ NADH + H+ + 2-isopropyl-3-oxosuccinate  (cytosol)
   Genes: HAPS_RS00150
   KEGG R04426

7. (R)-2,3-Dihydroxy-3-methylpentanoate hydro-lyase, EC 4.2.1.9
   2,3-Dihydroxy-3-methylvalerate → H2O + 3MOP  (cytosol)
   Genes: HAPS_RS03740
   KEGG R05070

8. (R)-2,3-Dihydroxy-3-methylbutanoate:NADP+ oxidoreductase (isomerizing), EC 1.1.1.86
   NADP + 2,3-Dihydroxy-isovalerate ⇌ NADPH + H+ + 2-Oxo-3-hydroxyisovalerate  (cytosol)
   Genes: HAPS_RS06440
   KEGG R04440

Genes: HAPS_RS09360, HAPS_RS06440, HAPS_RS01665, HAPS_RS01670, HAPS_RS00150, HAPS_RS03740